Glycolysis / Gluconeogenesis - Staphylococcus lugdunensis N920143
KEGG pathway sln00010
Organism: Staphylococcus lugdunensis N920143 (Prokaryotes > Bacteria > Bacilli > Staphylococcus)
The steps and any description are KEGG's general ones. This genome's genes are matched to them by orthology.
Class: Metabolism > Carbohydrate metabolism

Glycolysis is the process of converting glucose into pyruvate and generating small amounts of ATP (energy) and NADH (reducing power). It is a central pathway that produces important precursor metabolites: six-carbon compounds of glucose-6P and fructose-6P and three-carbon compounds of glycerone-P, glyceraldehyde-3P, glycerate-3P, phosphoenolpyruvate, and pyruvate. Acetyl-CoA, another important precursor metabolite, is produced by oxidative decarboxylation of pyruvate. When the enzyme genes of this pathway are examined in completely sequenced genomes, the reaction steps of three-carbon compounds from glycerone-P to pyruvate form a conserved core module, which is found in almost all organisms and which sometimes contains operon structures in bacterial genomes. Gluconeogenesis is a synthesis pathway of glucose from noncarbohydrate precursors. It is essentially a reversal of glycolysis with minor variations of alternative paths.

[Glycolysis (Embden-Meyerhof pathway), glucose => pyruvate (module M00001, complete in this genome)]
1. alpha-D-Glucose => alpha-D-Glucose 6-phosphate. ATP + alpha-D-Glucose <=> ADP + alpha-D-Glucose 6-phosphate (R01786, EC 2.7.1.2). Catalysed by glucokinase: glkA (SLUG_13640).
2. alpha-D-Glucose 6-phosphate <=> D-Fructose 6-phosphate (R13199, EC 5.3.1.9). Catalysed by glucose-6-phosphate isomerase: SLUG_18890.
3. D-Fructose 6-phosphate => D-Fructose 1,6-bisphosphate. ATP + D-Fructose 6-phosphate <=> ADP + D-Fructose 1,6-bisphosphate (R00756, EC 2.7.1.11). Catalysed by 6-phosphofructokinase 1: pfkA (SLUG_12290).
4. D-Fructose 1,6-bisphosphate <=> Glycerone phosphate + D-Glyceraldehyde 3-phosphate (R01068, EC 4.1.2.13). Catalysed by fructose-bisphosphate aldolase, class I: fda (SLUG_03830); fructose-bisphosphate aldolase, class II: SLUG_09420.
5. Glycerone phosphate <=> D-Glyceraldehyde 3-phosphate. D-Glyceraldehyde 3-phosphate <=> Glycerone phosphate (R01015, EC 5.3.1.1). Catalysed by triosephosphate isomerase (TIM): tpiA (SLUG_20250).
6. D-Glyceraldehyde 3-phosphate <=> 3-Phospho-D-glyceroyl phosphate. D-Glyceraldehyde 3-phosphate + Orthophosphate + NAD+ <=> 3-Phospho-D-glyceroyl phosphate + NADH + H+ (R01061, EC 1.2.1.12, 1.2.1.59). Catalysed by glyceraldehyde 3-phosphate dehydrogenase (phosphorylating): gap1 (SLUG_20270); glyceraldehyde-3-phosphate dehydrogenase (NAD(P)+) (phosphorylating): gap2 (SLUG_12390). Alternatively: D-Glyceraldehyde 3-phosphate + Orthophosphate + NADP+ <=> 3-Phospho-D-glyceroyl phosphate + NADPH + H+ (R01063, EC 1.2.1.59). Catalysed by glyceraldehyde-3-phosphate dehydrogenase (NAD(P)+) (phosphorylating): gap2.
7. 3-Phospho-D-glyceroyl phosphate <=> 3-Phospho-D-glycerate. ATP + 3-Phospho-D-glycerate <=> ADP + 3-Phospho-D-glyceroyl phosphate (R01512, EC 2.7.2.3). Catalysed by phosphoglycerate kinase: pgk (SLUG_20260).
8. 3-Phospho-D-glycerate <=> 2-Phospho-D-glycerate. 2-Phospho-D-glycerate <=> 3-Phospho-D-glycerate (R01518, EC 5.4.2.11, 5.4.2.12). Catalysed by 2,3-bisphosphoglycerate-dependent phosphoglycerate mutase: SLUG_05760, SLUG_23800; 2,3-bisphosphoglycerate-independent phosphoglycerate mutase: pgm (SLUG_20240).
9. 2-Phospho-D-glycerate <=> Phosphoenolpyruvate. 2-Phospho-D-glycerate <=> Phosphoenolpyruvate + H2O (R00658, EC 4.2.1.11). Catalysed by enolase 1/2/3: eno (SLUG_20230).
10. Phosphoenolpyruvate => Pyruvate. ATP + Pyruvate <=> ADP + Phosphoenolpyruvate (R00200, EC 2.7.1.40). Catalysed by pyruvate kinase: pyk (SLUG_12300).

[Gluconeogenesis, oxaloacetate => fructose-6P (module M00003, complete in this genome)]
1. Oxaloacetate => Phosphoenolpyruvate. ATP + Oxaloacetate <=> ADP + Phosphoenolpyruvate + CO2 (R00341, EC 4.1.1.49). Catalysed by phosphoenolpyruvate carboxykinase (ATP): pckA (SLUG_11460).
2. Phosphoenolpyruvate <=> 2-Phospho-D-glycerate. Reaction R00658 (eno), as in step 9 of module M00001.
3. 2-Phospho-D-glycerate <=> 3-Phospho-D-glycerate. Reaction R01518 (SLUG_05760, SLUG_23800, pgm), as in step 8 of module M00001.
4. 3-Phospho-D-glycerate <=> 3-Phospho-D-glyceroyl phosphate. Reaction R01512 (pgk), as in step 7 of module M00001.
5. 3-Phospho-D-glyceroyl phosphate <=> D-Glyceraldehyde 3-phosphate. Reaction R01061 (gap1, gap2), as in step 6 of module M00001. Alternatively: Reaction R01063 (gap2), as in step 6 of module M00001.
6. D-Glyceraldehyde 3-phosphate <=> Glycerone phosphate. Reaction R01015 (tpiA), as in step 5 of module M00001.
7. Glycerone phosphate + D-Glyceraldehyde 3-phosphate <=> D-Fructose 1,6-bisphosphate. Reaction R01068 (fda, SLUG_09420), as in step 4 of module M00001.
8. D-Fructose 1,6-bisphosphate => D-Fructose 6-phosphate. D-Fructose 1,6-bisphosphate + H2O <=> D-Fructose 6-phosphate + Orthophosphate (R00762, EC 3.1.3.11). Catalysed by fructose-1,6-bisphosphatase III: SLUG_04900.

[Pyruvate oxidation, pyruvate => acetyl-CoA (module M00307, complete in this genome)]
1. Pyruvate + Thiamin diphosphate => 2-(alpha-Hydroxyethyl)thiamine diphosphate. Pyruvate + Thiamin diphosphate <=> 2-(alpha-Hydroxyethyl)thiamine diphosphate + CO2 (R00014, EC 1.2.4.1). Catalysed by pyruvate dehydrogenase E1 component subunit alpha: pdhA (SLUG_17770); pyruvate dehydrogenase E1 component subunit beta: pdhB (SLUG_17760).
2. 2-(alpha-Hydroxyethyl)thiamine diphosphate + Enzyme N6-(lipoyl)lysine <=> [Dihydrolipoyllysine-residue acetyltransferase] S-acetyldihydrolipoyllysine + Thiamin diphosphate (R03270, EC 1.2.4.1). Catalysed by pyruvate dehydrogenase E1 component subunit alpha: pdhA; pyruvate dehydrogenase E1 component subunit beta: pdhB.
3. [Dihydrolipoyllysine-residue acetyltransferase] S-acetyldihydrolipoyllysine <=> Acetyl-CoA + Enzyme N6-(dihydrolipoyl)lysine. Acetyl-CoA + Enzyme N6-(dihydrolipoyl)lysine <=> CoA + [Dihydrolipoyllysine-residue acetyltransferase] S-acetyldihydrolipoyllysine (R02569, EC 2.3.1.12). Catalysed by pyruvate dehydrogenase E2 component (dihydrolipoyllysine-residue acetyltransferase): SLUG_02310, pdhC (SLUG_17750).
  Alternative to steps 1-3: Pyruvate => Acetyl-CoA. Pyruvate + CoA + NAD+ <=> Acetyl-CoA + CO2 + NADH + H+ (R00209, EC 1.2.1.104). Catalysed by pyruvate dehydrogenase E1 component subunit alpha: pdhA; pyruvate dehydrogenase E1 component subunit beta: pdhB; dihydrolipoyl dehydrogenase: SLUG_02280, SLUG_05120, bfmBC (SLUG_13940), pdhD (SLUG_17740); pyruvate dehydrogenase E2 component (dihydrolipoyllysine-residue acetyltransferase): SLUG_02310, pdhC. Alternatively: 2 Reduced ferredoxin + Acetyl-CoA + CO2 + 2 H+ <=> 2 Oxidized ferredoxin + Pyruvate + CoA (R01196, EC 1.2.7.11). Catalysed by 2-oxoglutarate/2-oxoacid ferredoxin oxidoreductase subunit alpha: SLUG_16070; 2-oxoglutarate/2-oxoacid ferredoxin oxidoreductase subunit beta: SLUG_16060.
4. Enzyme N6-(dihydrolipoyl)lysine <=> Enzyme N6-(lipoyl)lysine. Enzyme N6-(dihydrolipoyl)lysine + NAD+ <=> Enzyme N6-(lipoyl)lysine + NADH + H+ (R07618, EC 1.8.1.4). Catalysed by dihydrolipoyl dehydrogenase: SLUG_02280, SLUG_05120, bfmBC, pdhD.

[Further reactions]
  alpha-D-Glucose <=> beta-D-Glucose (R01602, EC 5.1.3.3). Catalysed by aldose 1-epimerase: SLUG_06940.
  beta-D-Glucose => beta-D-Glucose 6-phosphate. ATP + beta-D-Glucose <=> ADP + beta-D-Glucose 6-phosphate (R01600, EC 2.7.1.2). Catalysed by glucokinase: glkA.
  alpha-D-Glucose 6-phosphate <=> beta-D-Glucose 6-phosphate (R02739, EC 5.3.1.9). Catalysed by glucose-6-phosphate isomerase: SLUG_18890.
  alpha-D-Glucose 6-phosphate <=> beta-D-Fructose 6-phosphate (R02740, EC 5.3.1.9). Catalysed by glucose-6-phosphate isomerase: SLUG_18890.
  Pyruvate <=> Phosphoenolpyruvate. ATP + Pyruvate + Orthophosphate <=> AMP + Phosphoenolpyruvate + Diphosphate (R00206, EC 2.7.9.1). Catalysed by pyruvate, orthophosphate dikinase: SLUG_03720.
  Acetate => Acetyl-CoA. ATP + Acetate + CoA <=> AMP + Diphosphate + Acetyl-CoA (R00235, EC 6.2.1.1). Catalysed by acetyl-CoA synthetase: SLUG_03710, acsA (SLUG_11970).
  Acetaldehyde <=> Acetate. Acetaldehyde + NAD+ + H2O <=> Acetate + NADH + H+ (R00710, EC 1.2.1.3). Catalysed by aldehyde dehydrogenase (NAD+): SLUG_04770, SLUG_09450.
  (S)-Lactate <=> Pyruvate. (S)-Lactate + NAD+ <=> Pyruvate + NADH + H+ (R00703, EC 1.1.1.27). Catalysed by L-lactate dehydrogenase: ldh2 (SLUG_00750), SLUG_04550.
  Ethanol <=> Acetaldehyde. Ethanol + NAD+ <=> Acetaldehyde + NADH + H+ (R00754, EC 1.1.1.1). Catalysed by alcohol dehydrogenase, propanol-preferring: adhA (SLUG_21990).
  D-Glucose 1-phosphate <=> alpha-D-Glucose 6-phosphate (R00959, EC 5.4.2.2). Catalysed by phosphoglucomutase: SLUG_05090.
  D-Glucose => alpha-D-Glucose 6-phosphate. Protein N(pi)-phospho-L-histidine + D-Glucose <=> Protein histidine + alpha-D-Glucose 6-phosphate (R02738, EC 2.7.1.199). Catalysed by sugar PTS system EIIA component: SLUG_15120; maltose/glucose PTS system EIICB component: SLUG_02170; glucose PTS system EIICBA or EIICB component: glcA (SLUG_01600).
  Salicin => Salicin 6-phosphate. Protein N(pi)-phospho-L-histidine + Salicin <=> Protein histidine + Salicin 6-phosphate (R04394, EC 2.7.1.-). Catalysed by sugar PTS system EIIA component: SLUG_15120.
  Salicin 6-phosphate => beta-D-Glucose 6-phosphate. Salicin 6-phosphate + H2O <=> Salicyl alcohol + beta-D-Glucose 6-phosphate (R05134, EC 3.2.1.86). Catalysed by 6-phospho-beta-glucosidase: bglA (SLUG_03770).
  Arbutin => Arbutin 6-phosphate. Protein N(pi)-phospho-L-histidine + Arbutin <=> Protein histidine + Arbutin 6-phosphate (R05132, EC 2.7.1.-). Catalysed by sugar PTS system EIIA component: SLUG_15120.
  Arbutin 6-phosphate => beta-D-Glucose 6-phosphate. Arbutin 6-phosphate + H2O <=> Hydroquinone + beta-D-Glucose 6-phosphate (R05133, EC 3.2.1.86). Catalysed by 6-phospho-beta-glucosidase: bglA.

[Compounds on the reference map, across all species]
Pyruvate; Acetyl-CoA; D-Glucose; Acetate; Oxaloacetate; Thiamin diphosphate; Phosphoenolpyruvate; Acetaldehyde; D-Fructose 6-phosphate; D-Glucose 1-phosphate; Glycerone phosphate; D-Glyceraldehyde 3-phosphate; (S)-Lactate; 3-Phospho-D-glycerate; beta-D-Glucose; 3-Phospho-D-glyceroyl phosphate; alpha-D-Glucose; D-Fructose 1,6-bisphosphate; Ethanol; 2-Phospho-D-glycerate; alpha-D-Glucose 6-phosphate; 2,3-Bisphospho-D-glycerate; beta-D-Glucose 6-phosphate; Salicin; 2-(alpha-Hydroxyethyl)thiamine diphosphate; Arbutin; Arbutin 6-phosphate; Salicin 6-phosphate; Enzyme N6-(lipoyl)lysine; Enzyme N6-(dihydrolipoyl)lysine; [Dihydrolipoyllysine-residue acetyltransferase] S-acetyldihydrolipoyllysine

[Modules complete in this genome]
  Glycolysis, core module involving three-carbon compounds (M00002)
  Gluconeogenesis, oxaloacetate => fructose-6P (M00003)
  Glycolysis (Embden-Meyerhof pathway), glucose => pyruvate (M00001)
  Pyruvate oxidation, pyruvate => acetyl-CoA (M00307)

[Related pathways]
  Citrate cycle (TCA cycle); Pentose phosphate pathway; Starch and sucrose metabolism; Pyruvate metabolism; Propanoate metabolism; Carbon fixation by Calvin cycle
